Transport in Erythrobacter litoralis DSM 8509
Subsystem of EMBL GEMs Erythrobacter litoralis DSM 8509, a genome-scale metabolic model of Erythrobacter litoralis DSM 8509. It holds 43 reactions and 20 genes.
The model file names no subsystems; reactions are grouped by the subsystem or pathway that their identifiers have in BiGG, VMH, KEGG or MetaCyc, so a group may be only a fragment of its pathway.

reaction | equation | compartment | EC | gene rule | PMID
2 Phosphoglycolate transport inout via proton symport | H+ [extracellular space] + 2-Phosphoglycolate [extracellular space] <-> 2-Phosphoglycolate [cytosol] + H+ [cytosol] | several | - | - | -
Adenosine transport in via proton symport | Adenosine [extracellular space] + H+ [extracellular space] -> Adenosine [cytosol] + H+ [cytosol] | several | - | WP_083228516.1 | -
L-arabinose transport via proton symport | L-Arabinose [extracellular space] + H+ [extracellular space] <-> L-Arabinose [cytosol] + H+ [cytosol] | several | - | - | -
Beta Alanine transport in via proton symport | Beta-Alanine [extracellular space] + H+ [extracellular space] -> Beta-Alanine [cytosol] + H+ [cytosol] | several | - | - | -
Cadminum transport out via antiport | Cadmium [cytosol] + H+ [extracellular space] + Potassium [extracellular space] -> H+ [cytosol] + Potassium [cytosol] + Cadmium [extracellular space] | several | - | WP_034903690.1 | -
Citrate transport in via Ni complex | Citrate [extracellular space] + H+ [extracellular space] + Nickel [extracellular space] -> Citrate [cytosol] + H+ [cytosol] + Nickel [cytosol] | several | - | - | -
Cobalt (Co+2) transport via diffusion (extracellular to cytoplasm) | Co2+ [cytosol] <-> Co2+ [extracellular space] | several | - | - | -
Cytidine transport in via proton symport | Cytidine [extracellular space] + H+ [extracellular space] -> Cytidine [cytosol] + H+ [cytosol] | several | - | WP_083228516.1 | -
Diacetyl transport out via proton antiport | H+ [extracellular space] + Diacetyl [cytosol] -> H+ [cytosol] + Diacetyl [extracellular space] | several | - | - | -
D-alanine transport via proton symport | D-Alanine [extracellular space] + H+ [extracellular space] <-> D-Alanine [cytosol] + H+ [cytosol] | several | - | WP_034906799.1 | -
D-serine transport via proton symport | H+ [extracellular space] + D-Serine [extracellular space] <-> H+ [cytosol] + D-Serine [cytosol] | several | - | WP_034906799.1 | -
Iron (II) transport via ABC system | ATP [cytosol] + H2O [cytosol] + Fe2+ [extracellular space] -> ADP [cytosol] + Fe2+ [cytosol] + H+ [cytosol] + Phosphate [cytosol] | several | - | WP_034903524.1 | -
Iron  III  dicitrate transport via ABC system | ATP [cytosol] + H2O [cytosol] + 2 Citrate [extracellular space] + Fe3+ [extracellular space] -> ADP [cytosol] + 2 Citrate [cytosol] + Fe3+ [cytosol] + H+ [cytosol] + Phosphate [cytosol] | several | - | WP_034905854.1 | -
Folate transport via proton simport | H+ [extracellular space] + Folate [extracellular space] <-> H+ [cytosol] + Folate [cytosol] | several | - | - | -
D-fructose transport via PEP:Pyr PTS | Phosphoenolpyruvate [cytosol] + D-Fructose [extracellular space] -> D-Fructose 1-phosphate [cytosol] + Pyruvate [cytosol] | several | - | WP_034902672.1 | -
Fumarate reversible transport via symport | Fumarate [extracellular space] + H+ [extracellular space] <-> Fumarate [cytosol] + H+ [cytosol] | several | - | WP_034905369.1 | -
D-galacturonate transport via proton symport, reversible | D-Galacturonate [extracellular space] + H+ [extracellular space] <-> D-Galacturonate [cytosol] + H+ [cytosol] | several | - | WP_051698344.1 | -
D-glucuronate transport via proton symport, reversible | D-Glucuronate [extracellular space] + H+ [extracellular space] <-> D-Glucuronate [cytosol] + H+ [cytosol] | several | - | WP_051698344.1 | -
L glutamate transport via proton symport  reversible | L-Glutamate [extracellular space] + H+ [extracellular space] <-> L-Glutamate [cytosol] + H+ [cytosol] | several | - | WP_034905369.1 | -
Na+/glutamate symport | L-Glutamate [extracellular space] + Sodium [extracellular space] -> L-Glutamate [cytosol] + Sodium [cytosol] | several | - | WP_034905369.1 | -
Glycine betaine transport via proton symport, reversible | Glycine betaine [extracellular space] + H+ [extracellular space] <-> Glycine betaine [cytosol] + H+ [cytosol] | several | - | WP_081845669.1 | -
Hexadecanoate transport via proton symport | H+ [periplasm] + Hexadecanoate (n-C16:0) [periplasm] -> H+ [cytosol] + Hexadecanoate (n-C16:0) [cytosol] | several | - | WP_034901930.1 | -
Hexanesulfonate transport via ABC system | ATP [cytosol] + H2O [cytosol] + Hexanesulfonate [extracellular space] -> ADP [cytosol] + H+ [cytosol] + Phosphate [cytosol] + Hexanesulfonate [cytosol] | several | - | - | -
L histidine reversible transport via proton symport | H+ [extracellular space] + L-Histidine [extracellular space] <-> H+ [cytosol] + L-Histidine [cytosol] | several | - | WP_034904943.1 | -
Potassium transport via uniport (facilitated diffusion) | Potassium [extracellular space] -> Potassium [cytosol] | several | - | WP_034905376.1 | -
L lysine transport out via proton antiport reversible | L-Lysine [cytosol] + H+ [extracellular space] -> H+ [cytosol] + L-Lysine [extracellular space] | several | - | WP_081845730.1 | -
L malate reversible transport via proton symport | H+ [extracellular space] + L-Malate [extracellular space] <-> H+ [cytosol] + L-Malate [cytosol] | several | - | WP_034905369.1 | -
Magnesium transport in/out via permease (no H+) | Magnesium [extracellular space] -> Magnesium [cytosol] | several | - | WP_034903875.1 or WP_081845770.1 | -
Manganese transport in via proton symport | H+ [extracellular space] + Mn2+ [extracellular space] -> H+ [cytosol] + Mn2+ [cytosol] | several | - | WP_081845574.1 | -
O-antigen unit (O5) translocase | H+ [periplasm] + Undecaprenyl diphosphate galactose-rhamnose-mannose-abequose-acetyl [cytosol] -> H+ [cytosol] + Undecaprenyl diphosphate galactose-rhamnose-mannose-abequose-acetyl [periplasm] | several | - | - | -
O-antigen unit (O5) translocase | Undecaprenyl diphosphate galactose-rhamnose-mannose-abequose-acetyl [periplasm] -> Undecaprenyl diphosphate galactose-rhamnose-mannose-abequose-acetyl [extracellular space] | several | - | - | -
PACt2r | H+ [extracellular space] + Phenylacetic acid [extracellular space] <-> H+ [cytosol] + Phenylacetic acid [cytosol] | several | - | - | -
Phosphate transport via ABC system | ATP [cytosol] + H2O [cytosol] + Phosphate [extracellular space] -> ADP [cytosol] + H+ [cytosol] + 2 Phosphate [cytosol] | several | 3.6.3.27 | WP_081845528.1 | -
Sulfate transport in via proton symport | H+ [extracellular space] + Sulfate [extracellular space] -> H+ [cytosol] + Sulfate [cytosol] | several | - | WP_034901996.1 or WP_034905072.1 | -
Sulfur diffusion | Sulfur [extracellular space] <-> Sulfur [cytosol] | several | - | none (spontaneous) | -
Sulfate transport via ABC system | ATP [cytosol] + H2O [cytosol] + Sulfate [extracellular space] -> ADP [cytosol] + H+ [cytosol] + Phosphate [cytosol] + Sulfate [cytosol] | several | 3.6.3.25 | WP_034901996.1 | -
Thymidine transport in via proton symport | H+ [extracellular space] + Thymidine [extracellular space] -> H+ [cytosol] + Thymidine [cytosol] | several | - | WP_083228516.1 | -
Thiosulfate transport via ABC system | ATP [cytosol] + H2O [cytosol] + Thiosulfate [extracellular space] -> ADP [cytosol] + H+ [cytosol] + Phosphate [cytosol] + Thiosulfate [cytosol] | several | 3.6.3.25 | WP_034901996.1 | -
Urate permease | H+ [extracellular space] + Urate [extracellular space] <-> H+ [cytosol] + Urate [cytosol] | several | - | - | -
Citrate transport in via Zn complex | Citrate [extracellular space] + H+ [extracellular space] + Zinc [extracellular space] -> Citrate [cytosol] + H+ [cytosol] + Zinc [cytosol] | several | - | - | -
Zinc transport out via antiport | Zinc [cytosol] + H+ [extracellular space] + Potassium [extracellular space] -> H+ [cytosol] + Potassium [cytosol] + Zinc [extracellular space] | several | - | WP_034903690.1 | -
Copper transport via ABC system | ATP [cytosol] + H2O [cytosol] + Cu2+ [extracellular space] -> ADP [cytosol] + Cu2+ [cytosol] + H+ [cytosol] + Phosphate [cytosol] | several | 3.6.3.4 | WP_034904456.1 | -
Copper export via ATPase | ATP [cytosol] + Cu2+ [cytosol] + H2O [cytosol] -> ADP [cytosol] + H+ [cytosol] + Phosphate [cytosol] + Cu2+ [extracellular space] | several | 3.6.3.4 | WP_034904456.1 | -

Genes: WP_083228516.1, WP_034903690.1, WP_034904456.1, WP_034906799.1, WP_034903524.1, WP_034905854.1, WP_034902672.1, WP_034905369.1, WP_051698344.1, WP_081845669.1, WP_034901930.1, WP_034904943.1, WP_034905376.1, WP_081845730.1, WP_034903875.1, WP_081845770.1, WP_081845574.1, WP_081845528.1, WP_034901996.1, WP_034905072.1